Lactobacillus reuteri strain 117w (Tjmoutinho/Lactobacillus): Pentose phosphate pathway
Organism: Limosilactobacillus reuteri
15 reactions and 18 genes.
The model file names no subsystems; reactions are grouped by the subsystem or pathway that their identifiers have in BiGG, VMH, KEGG or MetaCyc, so a group may be only a fragment of its pathway.

reaction | equation | compartment | EC | gene rule | PMID
rxn00772_c: ATP:D-ribose 5-phosphotransferase | ATP + D-Ribose <-> ADP + H+ + ribose-5-phosphate | cytosol | 2.7.1.15 | 1598_._323_._peg_._267 or 1598_._323_._peg_._474 | -
rxn00770_c: ATP:D-ribose-5-phosphate diphosphotransferase | ATP + ribose-5-phosphate <-> AMP + H+ + PRPP | cytosol | 2.7.6.1 | 1598_._323_._peg_._1593 or 1598_._323_._peg_._2259 | -
rxn00778_c: D-Ribose 1,5-phosphomutase | Ribose 1-phosphate <-> ribose-5-phosphate | cytosol | 5.4.2.2, 5.4.2.7 | (1598_._323_._peg_._204 or 1598_._323_._peg_._245 or 1598_._323_._peg_._967) or 1598_._323_._peg_._873 | -
rxn01123_c: ATP:2-dehydro-3-deoxy-D-gluconate 6-phosphotransferase | ATP + 2-keto-3-deoxygluconate <-> ADP + H+ + 2-Keto-3-deoxy-6-phosphogluconate | cytosol | 2.7.1.178, 2.7.1.45 | 1598_._323_._peg_._1732 or 1598_._323_._peg_._548 | -
rxn01986_c: 2-Deoxy-D-ribose 1-phosphate 1,5-phosphomutase | deoxyribose-1-phosphate <-> deoxyribose-5-phosphate | cytosol | 5.4.2.7 | 1598_._323_._peg_._204 or 1598_._323_._peg_._245 or 1598_._323_._peg_._967 | -
rxn00784_c: 2-deoxy-D-ribose-5-phosphate acetaldehyde-lyase (D-glyceraldehyde-3-phosphate-forming) | deoxyribose-5-phosphate <-> Acetaldehyde + Glyceraldehyde3-phosphate | cytosol | 4.1.2.4 | 1598_._323_._peg_._246 | -
rxn01200_c: Sedoheptulose-7-phosphate:D-glyceraldehyde-3-phosphate glycolaldehyde transferase | Glyceraldehyde3-phosphate + Sedoheptulose7-phosphate -> ribose-5-phosphate + D-Xylulose5-phosphate | cytosol | 2.2.1.1 | - | -
rxn01116_c: D-Ribulose-5-phosphate 3-epimerase | D-Ribulose5-phosphate <-> D-Xylulose5-phosphate | cytosol | 5.1.3.1 | 1598_._323_._peg_._2012 | -
rxn01187_c: D-Xylulose 5-phosphate D-glyceraldehyde-3-phosphate-lyase (adding phosphate; acetyl-phosphate-forming) | Phosphate + D-Xylulose5-phosphate -> H2O + Glyceraldehyde3-phosphate + Acetylphosphate | cytosol | 4.1.2.22, 4.1.2.9 | 1598_._323_._peg_._856 | -
rxn01987_c: Deoxyribokinase | ADP + H+ + deoxyribose-5-phosphate <-> ATP + Thyminose | cytosol | 2.7.1.15 | 1598_._323_._peg_._267 or 1598_._323_._peg_._474 | -
rxn01275_c: ATP:D-Gluconate 6-phosphotransferase | ATP + GLCN <-> ADP + H+ + 6-Phospho-D-gluconate | cytosol | 2.7.1.12 | (1598_._323_._peg_._1310 or 1598_._323_._peg_._1313) or (1598_._323_._peg_._1310 or 1598_._323_._peg_._1313) | -
rxn01115_c: 6-Phospho-D-gluconate:NADP+ 2-oxidoreductase (decarboxylating) | NADP + 6-Phospho-D-gluconate -> NADPH + CO2 + D-Ribulose5-phosphate | cytosol | 1.1.1.351, 1.1.1.44 | 1598_._323_._peg_._146 | -
rxn00777_c: D-ribose-5-phosphate aldose-ketose-isomerase | D-Ribulose5-phosphate -> ribose-5-phosphate | cytosol | 5.3.1.6 | - | -
rxn01975_c: beta-D-Glucose-6-phosphate:NADP+ 1-oxoreductase | NADP + beta-D-Glucose 6-phosphate <-> NADPH + H+ + 6-phospho-D-glucono-1-5-lactone | cytosol | 1.1.1.49 | 1598_._323_._peg_._145 | -
rxn01476_c: 6-Phospho-D-glucono-1,5-lactone lactonohydrolase | H2O + 6-phospho-D-glucono-1-5-lactone -> H+ + 6-Phospho-D-gluconate | cytosol | 3.1.1.31 | 1598_._323_._peg_._1561 | -